Wigglesworthia glossinidia endosymbiont of Glossina brevipalpis SEED model (ModelSEED/ProjectNotebooks), a genome-scale metabolic model of Wigglesworthia glossinidia endosymbiont of Glossina brevipalpis: subsystems with one or two reactions

Fermentations: Mixed acid
1. ATP:acetate phosphotransferase (rxn00225), EC 2.7.2.1
   ATP + Acetate + H+ ⇌ ADP + Acetylphosphate  (cytosol)
   Genes: peg.179

Teichoic and lipoteichoic acids biosynthesis
1. Undecaprenyl-diphosphate phosphohydrolase (rxn03901), EC 3.6.1.27
   H2O + Bactoprenyl diphosphate → Phosphate + H+ + Undecaprenylphosphate  (cytosol)
   Genes: peg.471

Methicillin resistance in Staphylococci
1. UDP-N-acetylmuramoyl-L-alanyl-D-glutamate:meso-2,6- (rxn02011), EC 6.3.2.13
   ATP + meso-2,6-Diaminopimelate + UDP-N-acetylmuramoyl-L-alanyl-D-glutamate → ADP + Phosphate + H+ + UDP-N-acetylmuramoyl-L-alanyl-D-gamma-glutamyl-meso-2-6-diaminopimelate  (cytosol)
   Genes: peg.209

Glycerol and Glycerol-3-phosphate Uptake and Utilization
1. sn-Glycerol-3-phosphate:NADP+ 2-oxidoreductase (rxn00612), EC 1.1.1.94
   NADP + Glycerol-3-phosphate ⇌ NADPH + H+ + Glycerone-phosphate  (cytosol)
   Genes: peg.537
2. sn-Glycerol-3-phosphate:NAD+ 2-oxidoreductase (rxn00611), EC 1.1.1.8
   NAD + Glycerol-3-phosphate ⇌ NADH + H+ + Glycerone-phosphate  (cytosol)
   Genes: peg.537

Threonine and Homoserine Biosynthesis
1. ATP:L-aspartate 4-phosphotransferase (rxn00337), EC 2.7.2.4
   ATP + L-Aspartate + H+ ⇌ ADP + 4-Phospho-L-aspartate  (cytosol)
   Genes: peg.589
2. L-Homoserine:NAD+ oxidoreductase (rxn01301), EC 1.1.1.3
   NAD + L-Homoserine ⇌ NADH + H+ + L-Aspartate4-semialdehyde  (cytosol)
   Genes: peg.589

Glutathione synthesis
1. L-Glutamate:L-cysteine gamma-ligase (ADP-forming) (rxn00646), EC 6.3.2.2
   ATP + L-Glutamate + L-Cysteine → ADP + Phosphate + H+ + gamma-Glutamylcysteine  (cytosol)
   Genes: peg.245
2. gamma-L-Glutamyl-L-cysteine:glycine ligase (ADP-forming) (rxn00351), EC 6.3.2.3
   ATP + Glycine + gamma-Glutamylcysteine → ADP + Phosphate + GSH + H+  (cytosol)
   Genes: peg.164

D-ribose utilization
1. D-Ribose-5-phosphate ketol-isomerase (rxn00777), EC 5.3.1.6
   ribose-5-phosphate ⇌ D-Ribulose5-phosphate  (cytosol)
   Genes: peg.500

Carotenoids
1. Dimethylallyl-diphosphate:isopentenyl-diphosphate (rxn01213), EC 2.5.1.1
   Isopentenyldiphosphate + DMAPP → PPi + Geranyldiphosphate  (cytosol)
   Genes: (peg.143) or (peg.476)
2. Geranyl-diphosphate:isopentenyl-diphosphate geranyltrans-transferase (rxn01466), EC 2.5.1.1
   Isopentenyldiphosphate + Geranyldiphosphate → PPi + Farnesyldiphosphate  (cytosol)
   Genes: (peg.143) or (peg.476)

Arginine and Ornithine Degradation
1. L-1-Pyrroline-5-carboxylate:NAD+ oxidoreductase (rxn00503), EC 1.5.1.12
   2 H2O + NAD + 1-Pyrroline-5-carboxylate ⇌ NADH + L-Glutamate + H+  (cytosol)
   Genes: peg.432

Nudix proteins (nucleoside triphosphate hydrolases)
1. dUTP nucleotidohydrolase (rxn01519), EC 3.6.1.19
   H2O + dUTP → PPi + dUMP  (cytosol)
   Genes: peg.399

Pyruvate metabolism I: anaplerotic reactions, PEP
1. ATP:oxaloacetate carboxy-lyase (transphosphorylating) (rxn00247), EC 4.1.1.49
   ATP + Oxaloacetate + H+ → ADP + CO2 + Phosphoenolpyruvate  (cytosol)
   Genes: peg.575
2. ATP:pyruvate O2-phosphotransferase (rxn00148), EC 2.7.1.40
   ATP + Pyruvate ⇌ ADP + Phosphoenolpyruvate  (cytosol)
   Genes: peg.134

Calvin-Benson cycle
1. Sedoheptulose 1,7-bisphosphate D-glyceraldehyde-3-phosphate-lyase (rxn01334), EC 4.1.2.13
   Sedoheptulose 1,7-bisphosphate ⇌ Glycerone-phosphate + D-Erythrose4-phosphate  (cytosol)
   Genes: peg.304

Serine-glyoxylate cycle
1. 5,10-Methenyltetrahydrofolate 5-hydrolase(decyclizing) (rxn01211), EC 3.5.4.9
   H2O + 5-10-Methenyltetrahydrofolate ⇌ H+ + 10-Formyltetrahydrofolate  (cytosol)
   Genes: peg.240

Propanediol utilization
1. acetyl-CoA:phosphate acetyltransferase (rxn00670), EC 2.3.1.8
   Phosphate + H+ + Propionyl-CoA ⇌ CoA + Propionyl phosphate  (cytosol)
   Genes: peg.178

One-carbon metabolism by tetrahydropterines
1. 10-Formyltetrahydrofolate amidohydrolase (rxn00691), EC 3.5.1.10
   H2O + 10-Formyltetrahydrofolate → Formate + H+ + Tetrahydrofolate  (cytosol)
   Genes: peg.368

Proline Synthesis
1. L-Proline:NAD+ 5-oxidoreductase (rxn00929), EC 1.5.1.2
   NAD + L-Proline ⇌ NADH + H+ + 1-Pyrroline-5-carboxylate  (cytosol)
   Genes: peg.77
2. L-Proline:NADP+ 5-oxidoreductase (rxn00931), EC 1.5.1.2
   NADP + L-Proline ⇌ NADPH + H+ + 1-Pyrroline-5-carboxylate  (cytosol)
   Genes: peg.77

Menaquinone and Phylloquinone Biosynthesis
1. rxn04674, EC 2.1.1.-
   S-Adenosyl-L-methionine + Demethylphylloquinone → S-Adenosyl-homocysteine + H+ + Vitamin K1  (cytosol)
   Genes: peg.117

tRNA processing
1. Uracil hydro-lyase (adding D-ribose 5-phosphate) (rxn00776), EC 4.2.1.70
   Uracil + ribose-5-phosphate ⇌ H2O + Pseudouridine 5'-phosphate  (cytosol)
   Genes: (peg.222 and peg.307) or (peg.533 and peg.620)

Threonine anaerobic catabolism gene cluster
1. ATP:acetate phosphotransferase (rxn00985), EC 2.7.2.1
   ATP + H+ + Propionate ⇌ ADP + Propionyl phosphate  (cytosol)
   Genes: peg.179

Common Pathway For Synthesis of Aromatic Compounds (DAHP synthase to chorismate)
1. ATP:shikimate 3-phosphotransferase (rxn01739), EC 2.7.1.71
   ATP + Shikimate ⇌ ADP + 3-phosphoshikimate  (cytosol)
   Genes: peg.576
2. Phosphoenolpyruvate:D-erythrose-4-phosphate (rxn01332), EC 2.5.1.54
   H2O + Phosphoenolpyruvate + D-Erythrose4-phosphate → Phosphate + H+ + DAHP  (cytosol)
   Genes: peg.234

Glu-tRNA(Gln) transamidation
1. L-Glutamate:tRNA(Glu) ligase (AMP-forming) (rxn06937), EC 6.1.1.17
   ATP + L-Glutamate + H+ + tRNA-Glu → PPi + AMP + L-Glutamyl-tRNA-Glu  (cytosol)
   Genes: peg.124

Inorganic Sulfur Assimilation
1. Ferredoxin:NADP+ oxidoreductase (rxn05937), EC 1.18.1.2
   NADP + H+ + Reducedferredoxin ⇌ NADPH + Oxidizedferredoxin  (cytosol)
   Genes: peg.273

Serine Biosynthesis
1. 3-Phosphoserine:2-oxoglutarate aminotransferase (rxn02914), EC 2.6.1.52
   2-Oxoglutarate + phosphoserine ⇌ L-Glutamate + 3-Phosphonooxypyruvate  (cytosol)
   Genes: peg.484

Methylglyoxal Metabolism
1. S-(2-Hydroxyacyl)glutathione hydrolase (rxn01274), EC 3.1.2.6
   H2O + (R)-S-Lactoylglutathione → GSH + H+ + D-Lactate  (cytosol)
   Genes: peg.65

tRNA modification Archaea Henri
1. GTP 7,8-8,9-dihydrolase (rxn00299), EC 3.5.4.16
   H2O + GTP → Formate + H+ + 7,8-Dihydroneopterin 3'-triphosphate  (cytosol)
   Genes: peg.315

Polyamine Metabolism
1. Methylthioadenosine methylthioribohydrolase (rxn01021), EC 3.2.2.9
   H2O + 5-Methylthioadenosine ⇌ Adenine + 5-Methylthio-D-ribose  (cytosol)
   Genes: peg.434

Sucrose Metabolism
1. UTP:alpha-D-glucose-1-phosphate uridylyltransferase (rxn00213), EC 2.7.7.9
   UTP + Glucose-1-phosphate ⇌ PPi + UDP-glucose  (cytosol)
   Genes: peg.367